AGORA2 Klebsiella pneumoniae UHKPC45: Pyruvate metabolism
Organism: Klebsiella pneumoniae UHKPC45
36 reactions and 78 genes.
Reactions are grouped by the subsystem they have in other AGORA2 strains.

1. S-(2-Hydroxyacyl)glutathione hydrolase (2HAGH)
   H2O + S-(2-Hydroxyacyl)glutathione ⇌ 2-Hydroxy carboxylate + Reduced glutathione  (cytoplasm)
   Genes: WP_002916589.1

2. Lactoylglutathione Lyase (LGTHL), EC 4.4.1.5
   Reduced glutathione + methylglyoxal → (R)-S-lactoylglutathionate(1-)  (cytoplasm)
   Genes: WP_002907764.1 or Y972_RS23210

3. Hydroxyacylglutathione Hydrolase (GLYOX), EC 3.1.2.6
   H2O + (R)-S-lactoylglutathionate(1-) → Reduced glutathione + H+ + D-lactate  (cytoplasm)
   Genes: Y972_RS07785 or WP_004152035.1 or WP_002916589.1

4. D-Lactate dehydrogenase irreversible (D_LACD), EC 1.1.2.4, 1.1.2.5
   2 Ferricytochrome c + D-lactate → 2 Ferrocytochrome C + 2 H+ + Pyruvate  (cytoplasm)
   Genes: WP_002912827.1 or Y972_RS25700 or Y972_RS20405

5. 2-aceto-2-hydroxybutanoate synthase (ACHBS), EC 2.2.1.6
   2-Oxobutanoate + H+ + Pyruvate → (S)-2-Aceto-2-hydroxybutanoate + CO2  (cytoplasm)
   Genes: WP_002915043.1 or WP_004151180.1

6. acetylenedicarboxylate carboxy-lyase (pyruvate-forming) (ACTLDCCL)
   Acetylenedicarboxylate + H2O + H+ ⇌ CO2 + Pyruvate  (cytoplasm)
   Genes: WP_002915869.1

7. 4-hydroxy-2-oxohexanoate pyruvate-lyase (propanal-forming) (HOHPL)
   Propanal + Pyruvate ⇌ 4-Hydroxy-2-oxohexanoate  (cytoplasm)
   Genes: Y972_RS22650 or WP_004151836.1

8. D-Lactate Dehydrogenase (LDH_D), EC 1.1.1.28
   D-lactate + NAD+ ⇌ H+ + NADH + Pyruvate  (cytoplasm)
   Genes: Y972_RS20405 or Y972_RS25700 or WP_002912827.1 or Y972_RS20405 or Y972_RS25700 or WP_002912827.1

9. pyruvate formate lyase (PFL), EC 2.3.1.54
   CoA + Pyruvate → Acetyl-CoA + Formate  (cytoplasm)
   Genes: Y972_RS18570 or Y972_RS04180 or Y972_RS21835 or Y972_RS04185 or Y972_RS04700

10. acetaldehyde dehydrogenase (acetylating) (ACALD), EC 1.2.1.10
   Acetaldehyde + CoA + NAD+ ⇌ Acetyl-CoA + H+ + NADH  (cytoplasm)
   Genes: WP_002908597.1

11. Acetyl-CoA:carbon-dioxide ligase (ADP-forming) (ACCOACL), EC 6.4.1.2
   Acetyl-CoA + Carboxybiotin-carboxyl-carrier protein → Holocarboxylase (biotin covalent bound to Lys residue of apoC) + Malonyl-CoA  (cytoplasm)
   Genes: Y972_RS07930 and Y972_RS19755

12. phosphotransacetylase (PTAr), EC 2.3.1.8
   Acetyl-CoA + phosphate ⇌ Acetyl phosphate + CoA  (cytoplasm)
   Genes: WP_002913196.1 or WP_002913722.1 or Y972_RS19840

13. acetate kinase (ACKr), EC 2.7.2.1
   Acetate + ATP ⇌ Acetyl phosphate + ADP  (cytoplasm)
   Genes: WP_002913195.1 or Y972_RS21830 or Y972_RS19845 or Y972_RS21830 or WP_002915859.1

14. Formate-hydrogen lyase (FHL), EC 1.2.1.2, 1.12.1.2
   Formate + H+ → CO2 + Hydrogen  (cytoplasm)

15. pyruvate oxidase (POX), EC 1.2.2.2
   H2O + Pyruvate + Ubiquinone-8 → Acetate + CO2 + Ubiquinol-8  (cytoplasm)
   Genes: Y972_RS04290

16. pyruvate decarboxylase (PYRDC), EC 4.1.1.1
   H+ + Pyruvate → Acetaldehyde + CO2  (cytoplasm)
   Genes: Y972_RS19595 or Y972_RS19595

17. pyruvate oxidase (PYROX), EC 1.2.3.3
   H+ + O2 + phosphate + Pyruvate → Acetyl phosphate + CO2 + Hydrogen peroxide  (cytoplasm)
   Genes: WP_002896406.1

18. D-lactate dehydrogenase (LDH_D2), EC 1.1.2.4
   D-lactate + Ubiquinone-8 → Pyruvate + Ubiquinol-8  (cytoplasm)
   Genes: Y972_RS20405 or Y972_RS25700 or WP_002912827.1

19. L-Citramalyl-CoA hydro-lyase (3SCITMCOAHL)
   (3S)-citramalyl-CoA(5-) ⇌ H2O + itaconyl-CoA(5-)  (cytoplasm)
   Genes: Y972_RS12565

20. aldehyde dehydrogenase (aminoacetaldehyde, nad[c]) (AACGLYDH), EC 1.2.1.3
   Aminoacetaldehyde + H2O + NAD+ ⇌ Glycine + 2 H+ + NADH  (cytoplasm)
   Genes: WP_002915818.1 or WP_002901243.1 or Y972_RS18045 or Y972_RS06275 or Y972_RS16345 or WP_004151035.1 or WP_004151779.1 or WP_004151810.1

21. acetoin dehydrogenase (ACTD), EC 1.1.1.5
   (R)-Acetoin + NAD+ → Diacetyl + H+ + NADH  (cytoplasm)
   Genes: Y972_RS22910

22. (R)-Acetoin racemase (ACTNR)
   (R)-Acetoin ⇌ (S)-Acetoin  (cytoplasm)
   Genes: Y972_RS24345 or WP_002920259.1 or Y972_RS24560 or Y972_RS14125

23. 2-Oxogluterate synthase (AKGS), EC 1.2.4.2, 1.8.1.4, 2.3.1.61
   CO2 + NADH + Succinyl-CoA → 2-Oxoglutarate + CoA + NAD+  (cytoplasm)
   Genes: Y972_RS05270 or Y972_RS05265 or WP_004151782.1

24. alcohol dehydrogenase (glycerol) (ALCD19), EC 1.1.1.1
   D-Glyceraldehyde + H+ + NADH ⇌ Glycerol + NAD+  (cytoplasm)
   Genes: WP_002901258.1 or WP_004151585.1 or Y972_RS09710 or WP_002901714.1 or WP_002886990.1 or Y972_RS12865 or Y972_RS0126450 or WP_004151164.1 or Y972_RS23840 or WP_020314595.1 or Y972_RS13625 or WP_004151427.1

25. alcohol dehydrogenase Propanal (ALCDPPAL)
   H+ + NADH + Propanal ⇌ NAD+ + 1-Propanol  (cytoplasm)
   Genes: Y972_RS15460 or WP_004150927.1

26. Dihydroxyacetone phosphotransferase (DHAPT), EC 2.7.1.121
   glycerone + Phosphoenolpyruvate → Dihydroxyacetone phosphate + Pyruvate  (cytoplasm)
   Genes: Y972_RS15420 or Y972_RS15420 or Y972_RS15420 or Y972_RS15425 or Y972_RS15420 or Y972_RS15430

27. Methylglyoxal Synthase (MGSA), EC 4.2.3.3
   Dihydroxyacetone phosphate → methylglyoxal + phosphate  (cytoplasm)
   Genes: WP_020314775.1 or Y972_RS03910

28. 2-Hydroxyethylenedicarboxylate hydro-lyase (HEDCHL)
   enol-Oxaloacetate ⇌ Acetylenedicarboxylate + H2O  (cytoplasm)
   Genes: WP_002915869.1

29. Lactaldehyde Dehydrogenase (LCADi), EC 1.2.1.22
   H2O + (S)-lactaldehyde + NAD+ → 2 H+ + L-lactate + NADH  (cytoplasm)
   Genes: Y972_RS12050

30. S lactate acetaldehyde lyase formate forming (LACL)
   L-lactate → Acetaldehyde + Formate  (cytoplasm)
   Genes: Y972_RS24555 or Y972_RS08980

31. L-Lactate dehydrogenase, irreversible (L_LACD)
   2 Ferricytochrome c + L-lactate → 2 Ferrocytochrome C + 2 H+ + Pyruvate  (cytoplasm)
   Genes: Y972_RS13225 or WP_002904491.1 or Y972_RS24900 or Y972_RS22520

32. L-Lactate dehydrogenase (ubiquinone) (L_LACD2), EC 1.1.2.3
   L-lactate + Ubiquinone-8 → Pyruvate + Ubiquinol-8  (cytoplasm)
   Genes: Y972_RS13225 or WP_002904491.1 or Y972_RS24900 or Y972_RS22520

33. L-Lactate dehydrogenase (menaquinone) (L_LACD3), EC 1.1.2.3
   L-lactate + Menaquinone 8 → Menaquinol 8 + Pyruvate  (cytoplasm)
   Genes: Y972_RS22520 or Y972_RS24900 or WP_002904491.1 or Y972_RS13225

34. Lactaldehyde reductase (glycolaldehyde) (LCAR2)
   glycolaldehyde + H+ + NADH ⇌ 1,2-Ethanediol + NAD+  (cytoplasm)
   Genes: WP_002882871.1

35. Malic Enzyme (NADP) (ME2), EC 1.1.1.40
   L-malate + NADP+ → CO2 + NADPH + Pyruvate  (cytoplasm)
   Genes: Y972_RS19325

36. phosphoenolpyruvate carboxylase (PPC), EC 4.1.1.31
   CO2 + H2O + Phosphoenolpyruvate → H+ + Oxaloacetate + phosphate  (cytoplasm)
   Genes: WP_004151857.1 or Y972_RS11860